Styrene degradation - Nostoc sp. UHCC 0870
KEGG pathway nosc00643
Organism: Nostoc sp. UHCC 0870 (Prokaryotes > Bacteria > Cyanobacteriota > Nostoc)
Genes are placed on KEGG's reference pathway by orthology. The organism may not use every step.
Only part of this genome's gene assignments is listed here.
Class: Metabolism > Xenobiotics biodegradation and metabolism

[Reactions]
Acrylamide => Acrylic acid. Acrylic acid + Ammonia <=> Acrylamide + H2O (R05551, EC 3.5.1.4). Catalysed by amidase: L6494_16365.
2-Phenylacetamide => Phenylacetic acid. 2-Phenylacetamide + H2O <=> Phenylacetic acid + Ammonia (R02540, EC 3.5.1.4). Catalysed by amidase: L6494_16365.
